S-methyl-5-thio-alpha-D-ribose 1-phosphate degradation I in Isoalcanivorax pacificus
Subsystem of Alcanivorax-pacificus (paromita98/RECONSTRUCTION-OF-GENOME-SCALE-METABOLIC-MODEL), a genome-scale metabolic model of Isoalcanivorax pacificus. It holds 6 reactions and 2 genes.

1. 5-Methylthio-5-deoxy-D-ribose-1-phosphate ketol-isomerase (rxn03057_c0), EC 5.3.1.23
   methylthioribose-1-phosphate ⇌ methylthioribulose-1-phosphate  (cytosol)
   Genes: NZ_CP004387_1_2143153_2144154

2. S-Methyl-5-thio-D-ribulose-1-phosphate hydro-lyase (rxn05104_c0), EC 4.2.1.109
   methylthioribulose-1-phosphate → H2O + 2,3-diketo5-methylthio-1-phosphopentane  (cytosol)

3. 2,3-diketo-5-methylthiopentyl-1-phosphate keto---enol-isomerase (rxn05105_c0), EC 5.3.2.5
   2-Hydroxy-3-keto-5-methylthiopentenyl-1-phosphate → 2,3-diketo5-methylthio-1-phosphopentane  (cytosol)

4. 2-hydroxy-5-(methylthio)-3-oxopent-1-enyl phosphate phosphohydrolase (rxn05106_c0), EC 3.1.3.87
   H2O + 2-Hydroxy-3-keto-5-methylthiopentenyl-1-phosphate → Phosphate + 1,2-dihydroxy-3-keto-5-methylthiopentene  (cytosol)

5. 1,2-dihydroxy-5-(methylthio)pent-1-en-3-one:oxygen oxidoreductase (formate-forming) (rxn05092_c0), EC 1.13.11.54
   O2 + 1,2-dihydroxy-3-keto-5-methylthiopentene → 2 H+ + Formate + 4-methylthio 2-oxobutyrate  (cytosol)
   Genes: NZ_CP004387_1_2144846_2145385

6. S-methyl-5-thioribose-1-phosphate isomerase (rxn39251_c0), EC 5.3.1.23
   5-Deoxyribose-1-phosphate ⇌ 5-deoxy-D-ribulose-1-phosphate-c0  (cytosol)
   Genes: NZ_CP004387_1_2143153_2144154

Genes: NZ_CP004387_1_2143153_2144154, NZ_CP004387_1_2144846_2145385